Exchange and demand reactions in Lactobacillus delbrueckii subsp. bulgaricus ATCC 11842 = JCM 1002
Subsystem of 390333.13 (Tjmoutinho/Lactobacillus), a genome-scale metabolic model of Lactobacillus delbrueckii subsp. bulgaricus ATCC 11842 = JCM 1002. It holds 91 reactions.

Boundary reactions, extracellular, both ways: L-methionine R-oxide; Pb; Glycine; H+; L-alanylglycine; ala-L-Thr-L; ala-L-glu-L; Salicin; Cd2+; GLUM; D-Fructose; H2O; Cu2+; D-Mannitol; Cys-Gly; NH3; L-Arginine; Ornithine; Maltose; Glycerol; Gly-Met; Phosphate; L-Methionine; Zn2+; ala-L-asp-L; Sucrose; Dulcose; Gly-Phe; D-Serine; L-Serine; D-Methionine; N-Acetyl-D-glucosamine; Butyro-betaine; Gly-Cys; Ursin; XAN; Gly-Gln; Riboflavin; Sorbitol; D-Alanine; Mg; D-Mannose; BET; Gly-Tyr; fe3; Na+; Co2+; ARSENOBETAINE; L-Methionine S-oxide; Hg2+; Ala-Leu; gly-asp-L; D-Glucose; TRHL; HYXN; crotonobetaine; gly-pro-L; Gly-Leu; BIOT; O2; gly-glu-L; Ala-Gln; Uracil; L-Glutamine; met-L-ala-L; gly-asn-L; K+; Ala-His; Thiamin; CELB; CO2; Sulfate; L-Tryptophan; CoA; Guanosine; Folate; L-Isoleucine; NADP; Heme; Cl-; Ca2+; Spermidine; meso-2,6-Diaminopimelate; Menaquinone 7; L-Lysine; L-Valine; Mn2+; Putrescine; Dephospho-CoA; ocdca.

Boundary reactions, cytosol, both ways: Biomass.